Metabolic pathways - Pollicipes pollicipes (gooseneck barnacle) (part 9 of 10)
KEGG pathway ppoi01100
Organism: Pollicipes pollicipes (gooseneck barnacle) (Eukaryotes > Animals > other Arthropods > Crustaceans)
The steps and any description are KEGG's general ones. This genome's genes are matched to them by orthology.

[Further reactions]
  Cys-Gly <=> Glycine + L-Cysteine. Cys-Gly + H2O <=> L-Cysteine + Glycine (R00899, EC 3.4.11.1, 3.4.11.2). Catalysed by leucyl aminopeptidase: Dip-B (119109110); aminopeptidase N: 119098619, 119113026; cytosol aminopeptidase: 119098299, 119098553, 119098558.
  Glutathione <=> (5-L-Glutamyl)-L-amino acid. Glutathione + L-Amino acid <=> Cys-Gly + (5-L-Glutamyl)-L-amino acid (R01262, EC 2.3.2.2). Catalysed by gamma-glutamyltranspeptidase / glutathione hydrolase / leukotriene-C4 hydrolase: 119110068, 119110284, 119112401.
  (5-L-Glutamyl)-L-amino acid <=> 5-Oxoproline. (5-L-Glutamyl)-L-amino acid <=> 5-Oxoproline + L-Amino acid (R03749, EC 4.3.2.9). Catalysed by gamma-glutamylcyclotransferase: 119098864.
  Glutathione <=> R-S-Glutathione. RX + Glutathione <=> Halide + R-S-Glutathione (R03522, EC 2.5.1.18). Catalysed by glutathione S-transferase: 119091403, 119091470, 119091719, 119091896, 119093292, 119093307, 119093332, 119094201, 119096425, 119096426, 119096472, 119096732, 119097581, 119098651, 119099261, 119099315, 119099485, 119100897, 119104207, 119104209, 119104621, 119104645, 119104646, 119105341, 119114909; prostaglandin-H2 D-isomerase / glutathione transferase: 119095852, 119104222, 119104586, 119104620.
  R-S-Glutathione <=> R-S-Cysteinylglycine. R-S-Glutathione + H2O <=> R-S-Cysteinylglycine + L-Glutamate (R03916, EC 2.3.2.2). Catalysed by gamma-glutamyltranspeptidase / glutathione hydrolase / leukotriene-C4 hydrolase: 119110068, 119110284, 119112401.
  R-S-Cysteinylglycine <=> S-Substituted L-cysteine. R-S-Cysteinylglycine + H2O <=> S-Substituted L-cysteine + Glycine (R04951, EC 3.4.11.1, 3.4.11.2). Catalysed by leucyl aminopeptidase: Dip-B; aminopeptidase N: 119098619, 119113026; cytosol aminopeptidase: 119098299, 119098553, 119098558.
  Glutathione disulfide <=> Glutathione. 2 Glutathione + NADP+ <=> Glutathione disulfide + NADPH + H+ (R00115, EC 1.8.1.7). Catalysed by glutathione reductase (NADPH): 119093881.
  Glutathione <=> 5-Oxoproline + Cys-Gly. Glutathione <=> Cys-Gly + 5-Oxoproline (R11861, EC 4.3.2.7). Catalysed by glutathione-specific gamma-glutamylcyclotransferase: 119093266, 119103021.
  Glutathione disulfide <=> Glutathione. Hydrogen peroxide + 2 Glutathione <=> Glutathione disulfide + 2 H2O (R00274, EC 1.11.1.9). Catalysed by glutathione peroxidase: 119099457, 119108523.
  Glutathione disulfide <=> Glutathione. Lipid hydroperoxide + 2 Glutathione <=> Lipid + Glutathione disulfide + 2 H2O (R03167, EC 1.11.1.12). Catalysed by phospholipid-hydroperoxide glutathione peroxidase: 119099814.
  Glutathione disulfide <=> Glutathione. 2 Glutathione + ROOH <=> Glutathione disulfide + H2O + ROH (R12578, EC 1.11.1.27). Catalysed by peroxiredoxin 6: 119099960, 119103500.
  Lc4Cer <=> IV2Fuc-Lc4Cer. GDP-L-fucose + Lc4Cer <=> GDP + IV2Fuc-Lc4Cer (R06156, EC 2.4.1.69). Catalysed by galactoside 2-L-fucosyltransferase 1/2: 119090213, 119090214, 119090217, 119092029, 119096627, 119096629, 119097540, 119097541, 119101623, 119103070, 119104293, 119104529, 119104540, 119104706.
  (Gal)3 (Glc)1 (GlcNAc)1 (Cer)1 <=> Type IB glycolipid. GDP-L-fucose + G00038 <=> GDP + Type IB glycolipid (R06170, EC 2.4.1.69). Catalysed by galactoside 2-L-fucosyltransferase 1/2: 119090213, 119090214, 119090217, 119092029, 119096627, 119096629, 119097540, 119097541, 119101623, 119103070, 119104293, 119104529, 119104540, 119104706.
  IV3Gala-nLc4-Cer <=> Type II B antigen. GDP-L-fucose + IV3Gala-nLc4-Cer <=> GDP + Type II B antigen (R06027, EC 2.4.1.-). Catalysed by galactoside 2-L-fucosyltransferase 1/2: 119090213, 119090214, 119090217, 119092029, 119096627, 119096629, 119097540, 119097541, 119101623, 119103070, 119104293, 119104529, 119104540, 119104706.
  Paragloboside <=> IV2Fuc-nLc4Cer. GDP-L-fucose + Paragloboside <=> GDP + IV2Fuc-nLc4Cer (R06024, EC 2.4.1.69). Catalysed by galactoside 2-L-fucosyltransferase 1/2: 119090213, 119090214, 119090217, 119092029, 119096627, 119096629, 119097540, 119097541, 119101623, 119103070, 119104293, 119104529, 119104540, 119104706.
  Paragloboside <=> IV4Gala-nLc4-Cer. UDP-D-galactose + Paragloboside <=> UDP + IV4Gala-nLc4-Cer (R11375, EC 2.4.1.228). Catalysed by lactosylceramide 4-alpha-galactosyltransferase: 119095421, 119095483, 119095787, 119095788, 119095790, 119097841, 119097843.
  Dolichyl diphosphate <=> Dolichyl phosphate. Dolichyl diphosphate + H2O <=> Dolichyl phosphate + Orthophosphate (R01004, EC 3.6.1.43). Catalysed by dolichyldiphosphatase: 119102248, 119103478, 119103487.
  Peptide <=> L-Proline. Peptide + H2O <=> L-Proline + Peptide (R00135, EC 3.4.11.5). Catalysed by cytosol aminopeptidase: 119098299, 119098553, 119098558.
  Pyridoxal <=> Pyridoxal phosphate. Pyridoxal phosphate + H2O <=> Pyridoxal + Orthophosphate (R00173, EC 3.1.3.74). Catalysed by pyridoxal phosphate phosphatase PHOSPHO2: 119096226, 119096958.
  4-Hydroxy-2-oxoglutarate <=> Glyoxylate. 4-Hydroxy-2-oxoglutarate <=> Pyruvate + Glyoxylate (R00470, EC 4.1.3.16). Catalysed by 4-hydroxy-2-oxoglutarate aldolase: 119112206.
  IDP <=> IMP. IDP + H2O <=> IMP + Orthophosphate (R00961, EC 3.6.1.6). Catalysed by ectonucleoside triphosphate diphosphohydrolase 5/6: 119103077; soluble calcium-activated nucleotidase 1: 119113731, 119114124.
  ITP <=> IMP. ITP + H2O <=> IMP + Diphosphate (R00720, EC 3.6.1.66). Catalysed by XTP/dITP diphosphohydrolase: 119110531.
  ITP <=> IDP. ATP + IDP <=> ADP + ITP (R00722, EC 2.7.4.6). Catalysed by nucleoside-diphosphate kinase: 119092063, nmdyn-D7, awd; adenylate/nucleoside-diphosphate kinase: 119106104.
  Ethanol <=> Acetaldehyde. Ethanol + NADP+ <=> Acetaldehyde + NADPH + H+ (R00746, EC 1.1.1.2). Catalysed by alcohol dehydrogenase (NADP+): 119089465, 119094979, 119102013, 119102014, 119109213, 119109214, 119109474, 119110401, 119110403.
  Ethanol <=> Acetaldehyde. Ethanol + NAD+ <=> Acetaldehyde + NADH + H+ (R00754, EC 1.1.1.1). Catalysed by S-(hydroxymethyl)glutathione dehydrogenase / alcohol dehydrogenase: Fdh.
  D-Sorbitol <=> D-Fructose. D-Sorbitol + NAD+ <=> D-Fructose + NADH + H+ (R00875, EC 1.1.1.14). Catalysed by L-iditol 2-dehydrogenase: 119089620, 119104528, 119104583, 119104808, 119104841.
  P1,P4-Bis(5'-uridyl) tetraphosphate <=> UTP. P1,P4-Bis(5'-uridyl) tetraphosphate + H2O <=> UTP + UMP (R00969, EC 3.6.1.17). Catalysed by bis(5'-nucleosidyl)-tetraphosphatase: 119111952, 119112497.
  Dolichyl phosphate D-mannose <=> GDP-mannose + Dolichyl phosphate. GDP-mannose + Dolichyl phosphate <=> GDP + Dolichyl phosphate D-mannose (R01009, EC 2.4.1.83). Catalysed by dolichol-phosphate mannosyltransferase: 119109560, 119109579.
  D-Ribose <=> D-Ribose 5-phosphate. ATP + D-Ribose <=> ADP + D-Ribose 5-phosphate (R01051, EC 2.7.1.15). Catalysed by ribokinase: 119105772.
  ADP-ribose <=> D-Ribose 5-phosphate. ADP-ribose + H2O <=> AMP + D-Ribose 5-phosphate (R01054, EC 3.6.1.13). Catalysed by ADP-ribose diphosphatase: 119112000.
  Histamine <=> L-Histidine. L-Histidine <=> Histamine + CO2 (R01167, EC 4.1.1.22). Catalysed by histidine decarboxylase: 119089735, 119090419, 119114033, 119114035.
  P1,P4-Bis(5'-guanosyl) tetraphosphate <=> GTP. P1,P4-Bis(5'-guanosyl) tetraphosphate + H2O <=> GTP + GMP (R01232, EC 3.6.1.17). Catalysed by bis(5'-nucleosidyl)-tetraphosphatase: 119111952, 119112497.
  Acyl-[acyl-carrier protein] <=> trans-2,3-Dehydroacyl-[acyl-carrier protein]. Acyl-[acyl-carrier protein] + NADP+ <=> trans-2,3-Dehydroacyl-[acyl-carrier protein] + NADPH + H+ (R01404, EC 1.3.1.-). Catalysed by fatty acid synthase, animal type: 119113587; mitochondrial enoyl-[acyl-carrier protein] reductase / trans-2-enoyl-CoA reductase: 119100770.
  D-Xylose <=> D-Xylonolactone. D-Xylose + NADP+ <=> D-Xylonolactone + NADPH + H+ (R01430, EC 1.1.1.179). Catalysed by dihydrodiol dehydrogenase / D-xylose 1-dehydrogenase (NADP): 119111046.
  D-Xylose <=> Xylitol. Xylitol + NADP+ <=> D-Xylose + NADPH + H+ (R01431, EC 1.1.1.21). Catalysed by aldehyde reductase: 119092944, 119092945, 119092948, 119109419.
  D-Xylose <=> D-Xylulose (R01432, EC 5.3.1.5). Catalysed by xylose isomerase: 119099460.
  Cob(I)alamin <=> Cobamide coenzyme. ATP + Cob(I)alamin <=> Triphosphate + Cobamide coenzyme (R01492, EC 2.5.1.17). Catalysed by cob(I)alamin adenosyltransferase: 119114857, 119114858.
  Deoxycytidine <=> dCMP. dCMP + H2O <=> Deoxycytidine + Orthophosphate (R01664, EC 3.1.3.5, 3.1.3.89). Catalysed by 5'-nucleotidase: 119099105, 119099109, Nt5b; 5'-deoxynucleotidase: 119096294, 119096581; 5'-nucleotidase: 119094971, 119098061, 119098738, 119099017, 119101514, 119106797, 119109482, 119113633, 119113912, 119114168.
  Deoxycytidine <=> dCMP. ATP + Deoxycytidine <=> ADP + dCMP (R01666, EC 2.7.1.145). Catalysed by deoxynucleoside kinase: 119101655.
  Pyridoxal <=> Pyridoxamine. Pyridoxamine + H2O + Oxygen <=> Pyridoxal + Ammonia + Hydrogen peroxide (R01710, EC 1.4.3.5). Catalysed by pyridoxamine 5'-phosphate oxidase: 119109436.
  Pyridoxal <=> Pyridoxine. Pyridoxine + Oxygen <=> Pyridoxal + Hydrogen peroxide (R01711, EC 1.4.3.5). Catalysed by pyridoxamine 5'-phosphate oxidase: 119109436.
  (R)-S-Lactoylglutathione <=> (R)-Lactate. (R)-S-Lactoylglutathione + H2O <=> Glutathione + (R)-Lactate (R01736, EC 3.1.2.6). Catalysed by hydroxyacylglutathione hydrolase: 119104401, 119104454, 119104659.
  D-Sorbitol <=> alpha-D-Glucose. D-Sorbitol + NADP+ <=> alpha-D-Glucose + NADPH + H+ (R01787, EC 1.1.1.21). Catalysed by aldehyde reductase: 119092944, 119092945, 119092948, 119109419.
  Sedoheptulose <=> Sedoheptulose 7-phosphate. ATP + Sedoheptulose <=> ADP + Sedoheptulose 7-phosphate (R01844, EC 2.7.1.14). Catalysed by sedoheptulokinase: 119113426.
  D-Glucosamine <=> D-Glucosamine 6-phosphate. ATP + D-Glucosamine <=> ADP + D-Glucosamine 6-phosphate (R01961, EC 2.7.1.1). Catalysed by hexokinase: 119104196, 119114765.
  Imidazole-4-acetaldehyde <=> Imidazole-4-acetate. Imidazole-4-acetaldehyde + NAD+ + H2O <=> Imidazole-4-acetate + NADH + H+ (R04065, EC 1.2.1.3). Catalysed by aldehyde dehydrogenase (NAD+): 119091713, 119113687, 119113735; aldehyde dehydrogenase family 9 member A1: 119110450, 119110456; aldehyde dehydrogenase family 7 member A1: Aldh7A1.
  N-Methylhistamine <=> Methylimidazole acetaldehyde. N-Methylhistamine + H2O + Oxygen <=> Methylimidazole acetaldehyde + Ammonia + Hydrogen peroxide (R04674, EC 1.4.3.4). Catalysed by monoamine oxidase: 119113511, 119113951.
  Methylimidazole acetaldehyde <=> Methylimidazoleacetic acid. Methylimidazole acetaldehyde + NAD+ + H2O <=> Methylimidazoleacetic acid + NADH + H+ (R04996, EC 1.2.1.5). Catalysed by aldehyde dehydrogenase (NAD(P)+): 119090350, 119090352, 119111757.
  5alpha-Pregnane-3,20-dione <=> Progesterone. 5alpha-Pregnane-3,20-dione + NADP+ <=> Progesterone + NADPH + H+ (R02208, EC 1.3.1.22). Catalysed by 3-oxo-5-alpha-steroid 4-dehydrogenase 1: 119103408; 3-oxo-5-alpha-steroid 4-dehydrogenase 3 / polyprenol reductase: 119091273.
  Arachidonate <=> Phosphatidylcholine. Phosphatidylcholine + H2O <=> 1-Acyl-sn-glycero-3-phosphocholine + Arachidonate (R01317, EC 3.1.1.4). Catalysed by secretory phospholipase A2: GXIVsPLA2, 119094972, 119094973, 119098017, 119098462; cytosolic phospholipase A2: 119103786; calcium-independent phospholipase A2: iPLA2-VIA.
  Arachidonate <=> 14,15-EET. Arachidonate + Oxygen + NADPH + H+ <=> 14,15-EET + NADP+ + H2O (R07048, EC 1.14.14.1). Catalysed by cytochrome P450 family 2 subfamily B: 119094960; cytochrome P450 family 2 subfamily J: 119091992, 119095707, 119101079, 119101087, 119101104, 119101111, 119101120, 119101130, 119104411, 119109569.
  Arachidonate <=> 11,12-EET. Arachidonate + Oxygen + NADPH + H+ <=> 11,12-EET + NADP+ + H2O (R07050, EC 1.14.14.1). Catalysed by cytochrome P450 family 2 subfamily B: 119094960; cytochrome P450 family 2 subfamily J: 119091992, 119095707, 119101079, 119101087, 119101104, 119101111, 119101120, 119101130, 119104411, 119109569.
  Arachidonate <=> 8,9-EET. Arachidonate + Oxygen + NADPH + H+ <=> 8,9-EET + NADP+ + H2O (R07051, EC 1.14.14.1). Catalysed by cytochrome P450 family 2 subfamily B: 119094960; cytochrome P450 family 2 subfamily J: 119091992, 119095707, 119101079, 119101087, 119101104, 119101111, 119101120, 119101130, 119104411, 119109569.
  Arachidonate <=> 5,6-EET. Arachidonate + Oxygen + NADPH + H+ <=> 5,6-EET + NADP+ + H2O (R07052, EC 1.14.14.1). Catalysed by cytochrome P450 family 2 subfamily B: 119094960; cytochrome P450 family 2 subfamily J: 119091992, 119095707, 119101079, 119101087, 119101104, 119101111, 119101120, 119101130, 119104411, 119109569.
  Prostaglandin D2 <=> Prostaglandin H2. Prostaglandin H2 <=> Prostaglandin D2 (R02266, EC 5.3.99.2). Catalysed by prostaglandin-H2 D-isomerase / glutathione transferase: 119095852, 119104222, 119104586, 119104620.
  Thromboxane A2 <=> Prostaglandin H2. Prostaglandin H2 <=> Thromboxane A2 (R02268, EC 5.3.99.5). Catalysed by thromboxane-A synthase: 119091729, 119108617.
  Nicotinamide-beta-riboside <=> Nicotinamide D-ribonucleotide. Nicotinamide D-ribonucleotide + H2O <=> Nicotinamide-beta-riboside + Orthophosphate (R02323, EC 3.1.3.5). Catalysed by 5'-nucleotidase: 119099105, 119099109, Nt5b; 5'-nucleotidase: 119094971, 119098061, 119098738, 119099017, 119101514, 119106797, 119109482, 119113633, 119113912, 119114168.
  Nicotinamide D-ribonucleotide <=> NAD+. NAD+ + H2O <=> AMP + Nicotinamide D-ribonucleotide (R00103, EC 3.6.1.9). Catalysed by ectonucleotide pyrophosphatase/phosphodiesterase family member 1/3: 119097775, 119099741, 119101849.
  Nicotinamide D-ribonucleotide <=> NAD+. ATP + Nicotinamide D-ribonucleotide <=> Diphosphate + NAD+ (R00137, EC 2.7.7.1, 2.7.7.18). Catalysed by nicotinamide mononucleotide adenylyltransferase: Nmnat.
  Nicotinamide-beta-riboside <=> Nicotinamide D-ribonucleotide. ATP + Nicotinamide-beta-riboside <=> ADP + Nicotinamide D-ribonucleotide (R02324, EC 2.7.1.22). Catalysed by nicotinamide/nicotinate riboside kinase: 119113914, 119114048.
  Bilirubin <=> Bilirubin beta-diglucuronide. 2 UDP-glucuronate + Bilirubin <=> 2 UDP + Bilirubin beta-diglucuronide (R02389, EC 2.4.1.17). Catalysed by glucuronosyltransferase: 119099827, 119099833, 119099836, 119111898, 119113111, 119114080.
  Cysteamine <=> Hypotaurine. Cysteamine + Oxygen <=> Hypotaurine (R02467, EC 1.13.11.19). Catalysed by cysteamine dioxygenase: 119114823.
  Deoxycytidine <=> Deoxyuridine. Deoxycytidine + H2O <=> Deoxyuridine + Ammonia (R02485, EC 3.5.4.5). Catalysed by cytidine deaminase: 119096442, 119096733.
  Deoxyuridine <=> dUMP. ATP + Deoxyuridine <=> ADP + dUMP (R02099, EC 2.7.1.145, 2.7.1.21). Catalysed by thymidine kinase: 119105471, 119106442, 119107863, 119113862, 119113866; deoxynucleoside kinase: 119101655.
  Deoxyuridine <=> dUMP. dUMP + H2O <=> Deoxyuridine + Orthophosphate (R02102, EC 3.1.3.5, 3.1.3.89). Catalysed by 5'-nucleotidase: 119099105, 119099109, Nt5b; 5'-deoxynucleotidase: 119096294, 119096581; 5'-nucleotidase: 119094971, 119098061, 119098738, 119099017, 119101514, 119106797, 119109482, 119113633, 119113912, 119114168.
  Deoxyuridine <=> Uracil. Deoxyuridine + Orthophosphate <=> Uracil + 2-Deoxy-D-ribose 1-phosphate (R02484, EC 2.4.2.3, 2.4.2.4). Catalysed by uridine phosphorylase: 119111206, 119111859, 119112979, 119114808; thymidine phosphorylase: 119091372, 119092382.
  Cinnamoyl-CoA <=> trans-Cinnamate. ATP + trans-Cinnamate + CoA <=> AMP + Diphosphate + Cinnamoyl-CoA (R02255, EC 6.2.1.12). Catalysed by 4-coumarate--CoA ligase: 119103126.
  (R)-Lactaldehyde <=> Methylglyoxal. (R)-Lactaldehyde + NAD+ <=> Methylglyoxal + NADH + H+ (R02527, EC 1.1.1.79). Catalysed by glyoxylate/hydroxypyruvate reductase: 119104871.
  (R)-S-Lactoylglutathione <=> Methylglyoxal. (R)-S-Lactoylglutathione <=> Glutathione + Methylglyoxal (R02530, EC 4.4.1.5). Catalysed by lactoylglutathione lyase: 119089529, Glo1 (119104827).
  Prostaglandin E2 <=> Prostaglandin H2. Prostaglandin H2 <=> Prostaglandin E2 (R02265, EC 5.3.99.3). Catalysed by microsomal prostaglandin-E synthase 2: Su(P) (119103292); cytosolic prostaglandin-E synthase: 119109661, 119110470.
  N-Trimethyl-2-aminoethylphosphonate <=> CMP-N-trimethyl-2-aminoethylphosphonate. CTP + N-Trimethyl-2-aminoethylphosphonate <=> Diphosphate + CMP-N-trimethyl-2-aminoethylphosphonate (R02590, EC 2.7.7.15). Catalysed by choline-phosphate cytidylyltransferase: 119110237, 119110432.
  beta-D-Fructose 2,6-bisphosphate <=> beta-D-Fructose 6-phosphate. beta-D-Fructose 2,6-bisphosphate + H2O <=> beta-D-Fructose 6-phosphate + Orthophosphate (R02731, EC 3.1.3.46). Catalysed by fructose-2,6-bisphosphatase: 119105843, 119106990, 119113610.
  beta-D-Fructose 6-phosphate <=> alpha-D-Glucose 6-phosphate. alpha-D-Glucose 6-phosphate <=> beta-D-Fructose 6-phosphate (R02740, EC 5.3.1.9). Catalysed by glucose-6-phosphate isomerase: Pgi.
  2-Deoxy-D-ribose 5-phosphate <=> D-Glyceraldehyde 3-phosphate. 2-Deoxy-D-ribose 5-phosphate <=> D-Glyceraldehyde 3-phosphate + Acetaldehyde (R01066, EC 4.1.2.4). Catalysed by deoxyribose-phosphate aldolase: Dera (119101081).
  2-Deoxy-D-ribose 5-phosphate <=> Deoxyribose. 2-Deoxy-D-ribose 5-phosphate + ADP <=> Deoxyribose + ATP (R02750, EC 2.7.1.15). Catalysed by ribokinase: 119105772.
  P1,P4-Bis(5'-xanthosyl) tetraphosphate <=> XTP. P1,P4-Bis(5'-xanthosyl) tetraphosphate + H2O <=> XTP + Xanthosine 5'-phosphate (R02805, EC 3.6.1.17). Catalysed by bis(5'-nucleosidyl)-tetraphosphatase: 119111952, 119112497.
  XTP <=> Xanthosine 5'-phosphate. XTP + H2O <=> Xanthosine 5'-phosphate + Diphosphate (R02720, EC 3.6.1.66). Catalysed by XTP/dITP diphosphohydrolase: 119110531.
  5-Hydroxyindoleacetaldehyde <=> Serotonin. Serotonin + H2O + Oxygen <=> 5-Hydroxyindoleacetaldehyde + Ammonia + Hydrogen peroxide (R02908, EC 1.4.3.4). Catalysed by monoamine oxidase: 119113511, 119113951.
  Pantetheine <=> Pantetheine 4'-phosphate. ATP + Pantetheine <=> ADP + Pantetheine 4'-phosphate (R02971, EC 2.7.1.33). Catalysed by type II pantothenate kinase: fbl.
  Pantetheine <=> Pantothenate. Pantetheine + H2O <=> Pantothenate + Cysteamine (R02973, EC 3.5.1.92). Catalysed by pantetheine hydrolase: 119097192, 119097862, 119114813.
  Leukotriene B4 <=> Leukotriene A4. Leukotriene A4 + H2O <=> Leukotriene B4 (R03057, EC 3.3.2.6). Catalysed by leukotriene-A4 hydrolase: 119093648.
  Leukotriene A4 <=> 5(S)-HPETE. 5(S)-HPETE <=> Leukotriene A4 + H2O (R03058, EC 1.13.11.34). Catalysed by arachidonate 5-lipoxygenase: 119091807, 119096450.
  5(S)-HPETE <=> Arachidonate. Arachidonate + Oxygen <=> 5(S)-HPETE (R01595, EC 1.13.11.34). Catalysed by arachidonate 5-lipoxygenase: 119091807, 119096450.
  5(S)-HPETE <=> 5(S)-HETE. 2 Glutathione + 5(S)-HPETE <=> Glutathione disulfide + 5(S)-HETE + H2O (R07034, EC 1.11.1.12). Catalysed by phospholipid-hydroperoxide glutathione peroxidase: 119099814.
  4-Trimethylammoniobutanal <=> 4-Trimethylammoniobutanoate. 4-Trimethylammoniobutanal + NAD+ + H2O <=> 4-Trimethylammoniobutanoate + NADH + H+ (R03283, EC 1.2.1.3, 1.2.1.47). Catalysed by aldehyde dehydrogenase (NAD+): 119091713, 119113687, 119113735; aldehyde dehydrogenase family 9 member A1: 119110450, 119110456; aldehyde dehydrogenase family 7 member A1: Aldh7A1.
  4-Trimethylammoniobutanoate <=> Carnitine. 4-Trimethylammoniobutanoate + 2-Oxoglutarate + Oxygen <=> Carnitine + Succinate + CO2 (R02397, EC 1.14.11.1). Catalysed by gamma-butyrobetaine dioxygenase: 119093278, 119108046, 119108052, 119108379, 119110159, 119112458.
  Pseudouridine <=> Pseudouridine 5'-phosphate. ATP + Pseudouridine <=> ADP + Pseudouridine 5'-phosphate (R03315, EC 2.7.1.83). Catalysed by pseudouridylate synthase / pseudouridine kinase: 119103226, 119103227.
  Protein lysine <=> Procollagen 5-hydroxy-L-lysine. Protein lysine + 2-Oxoglutarate + Oxygen <=> Procollagen 5-hydroxy-L-lysine + Succinate + CO2 (R03376, EC 1.14.11.4). Catalysed by procollagen-lysine,2-oxoglutarate 5-dioxygenase 1: 119113498; lysyl hydroxylase/galactosyltransferase/glucosyltransferase: 119096284, 119096383.
  Procollagen 5-hydroxy-L-lysine <=> 5-(D-Galactosyloxy)-L-lysine-procollagen. UDP-alpha-D-galactose + Procollagen 5-hydroxy-L-lysine <=> UDP + 5-(D-Galactosyloxy)-L-lysine-procollagen (R03380, EC 2.4.1.50). Catalysed by collagen beta-1,O-galactosyltransferase: 119105941; lysyl hydroxylase/galactosyltransferase/glucosyltransferase: 119096284, 119096383.
  L-Hydroxylysine <=> 5-Phosphooxy-L-lysine. GTP + L-Hydroxylysine <=> GDP + 5-Phosphooxy-L-lysine (R03378, EC 2.7.1.81). Catalysed by hydroxylysine kinase: 119101129.
  1-(1-Alkenyl)-sn-glycero-3-phosphoethanolamine <=> sn-Glycero-3-phosphoethanolamine. 1-(1-Alkenyl)-sn-glycero-3-phosphoethanolamine + H2O <=> Aldehyde + sn-Glycero-3-phosphoethanolamine (R03415, EC 3.3.2.2). Catalysed by alkenylglycerophosphocholine hydrolase: 119097876, 119097882.
  N6,N6,N6-Trimethyl-L-lysine <=> (3S)-3-Hydroxy-N6,N6,N6-trimethyl-L-lysine. N6,N6,N6-Trimethyl-L-lysine + 2-Oxoglutarate + Oxygen <=> (3S)-3-Hydroxy-N6,N6,N6-trimethyl-L-lysine + Succinate + CO2 (R03451, EC 1.14.11.8). Catalysed by trimethyllysine dioxygenase: 119096555, 119110200.
  2-Hydroxyglutarate <=> 2-Oxoglutarate. 2-Hydroxyglutarate + FAD <=> 2-Oxoglutarate + FADH2 (R03534, EC 1.1.99.2). Catalysed by 2-hydroxyglutarate dehydrogenase: 119101963, 119107026, 119109796.
  Carbamate <=> Carbamoyl phosphate. ATP + Carbamate <=> ADP + Carbamoyl phosphate (R01395, EC 6.3.5.5). Catalysed by carbamoyl-phosphate synthase / aspartate carbamoyltransferase / dihydroorotase: 119097924.
  L-Selenocysteine <=> L-Alanine + Hydrogen selenide. L-Selenocysteine + Reduced acceptor <=> Hydrogen selenide + L-Alanine + Acceptor (R03599, EC 4.4.1.16). Catalysed by selenocysteine lyase: 119109978.
  Hydrogen selenide <=> Selenophosphoric acid. ATP + Hydrogen selenide + H2O <=> AMP + Selenophosphoric acid + Orthophosphate (R03595, EC 2.7.9.3). Catalysed by selenide, water dikinase: 119109567, 119110610.
  Selenophosphoric acid <=> L-Selenocysteinyl-tRNA(Sec). O-Phosphoseryl-tRNA(Sec) + Selenophosphoric acid + H2O <=> L-Selenocysteinyl-tRNA(Sec) + 2 Orthophosphate (R08224, EC 2.9.1.2). Catalysed by O-phospho-L-seryl-tRNASec:L-selenocysteinyl-tRNA synthase: SecS (119112680).
  Linoleate <=> Phosphatidylcholine. Phosphatidylcholine + H2O <=> 1-Acyl-sn-glycero-3-phosphocholine + Linoleate (R07064, EC 3.1.1.4). Catalysed by secretory phospholipase A2: GXIVsPLA2, 119094972, 119094973, 119098017, 119098462; cytosolic phospholipase A2: 119103786; calcium-independent phospholipase A2: iPLA2-VIA.
  Glutaminyl-tRNA <=> L-Glutamine. ATP + L-Glutamine + tRNA(Gln) <=> AMP + Diphosphate + Glutaminyl-tRNA (R03652, EC 6.1.1.18). Catalysed by glutaminyl-tRNA synthetase: GlnRS (119096832).
  2-Dehydro-3-deoxy-L-fuconate <=> L-Fuconate. L-Fuconate <=> 2-Dehydro-3-deoxy-L-fuconate + H2O (R03688, EC 4.2.1.68). Catalysed by L-fuconate dehydratase: 119109948, 119109949, 119110421.
  Aminoacetone <=> Methylglyoxal. Aminoacetone + H2O + Oxygen <=> Methylglyoxal + Ammonia + Hydrogen peroxide (R02529, EC 1.4.3.4). Catalysed by monoamine oxidase: 119113511, 119113951.
  Tryparedoxin <=> Tryparedoxin disulfide. 2'-Deoxyribonucleoside diphosphate + Tryparedoxin disulfide + H2O <=> Ribonucleoside diphosphate + Tryparedoxin (R08363, EC 1.17.4.1). Catalysed by ribonucleoside-diphosphate reductase subunit M1: 119091837, 119091857; ribonucleoside-diphosphate reductase subunit M2: RnrS.
  Protein lysine <=> Protein N6-methyl-L-lysine. Protein lysine + S-Adenosyl-L-methionine <=> Protein N6-methyl-L-lysine + S-Adenosyl-L-homocysteine (R03875, EC 2.1.1.354, 2.1.1.355, 2.1.1.356, 2.1.1.357, 2.1.1.360, 2.1.1.361, 2.1.1.60). Catalysed by [histone H3]-lysine4 N-trimethyltransferase ASH1L: 119100706; [histone H3]-lysine4 N-trimethyltransferase MLL3: 119111481, 119111483; [histone H3]-lysine4 N-trimethyltransferase MLL5: 119108446; [histone H3]-lysine9 N-trimethyltransferase SUV39H: 119098429; [histone H3]-lysine9 N-trimethyltransferase EHMT: G9a (119103168); [histone H3]-lysine4 N-trimethyltransferase SETD1: 119097983, 119111079; [histone H3]-lysine36 N-dimethyltransferase NSD2: 119109895, 119109897; [histone H3]-lysine4/36 N-trimethyltransferase SMYD: Smyd3 (119102629); [histone H3]-lysine79 N-trimethyltransferase: 119111187, 119111189; [histone H4]-lysine20 N-methyltransferase SETD8: 119099287, 119099433; [histone H3]-lysine27 N-trimethyltransferase EZH2: E(z) (119106231); [histone H3]-lysine9 N-trimethyltransferase PRDM2: 119105428; [histone H3]-lysine4 N-trimethyltransferase MLL4: 119094240; calmodulin-lysine N-methyltransferase: 119108038.
  Protein N6-methyl-L-lysine <=> Protein N6,N6-dimethyl-L-lysine. S-Adenosyl-L-methionine + Protein N6-methyl-L-lysine <=> S-Adenosyl-L-homocysteine + Protein N6,N6-dimethyl-L-lysine (R04866, EC 2.1.1.354, 2.1.1.355, 2.1.1.356, 2.1.1.357, 2.1.1.360, 2.1.1.362, 2.1.1.60). Catalysed by [histone H3]-lysine4 N-trimethyltransferase ASH1L: 119100706; [histone H3]-lysine4 N-trimethyltransferase MLL3: 119111481, 119111483; [histone H3]-lysine4 N-trimethyltransferase MLL5: 119108446; [histone H3]-lysine9 N-trimethyltransferase SUV39H: 119098429; [histone H3]-lysine9 N-trimethyltransferase EHMT: G9a; [histone H3]-lysine4 N-trimethyltransferase SETD1: 119097983, 119111079; [histone H3]-lysine36 N-dimethyltransferase NSD2: 119109895, 119109897; [histone H3]-lysine4/36 N-trimethyltransferase SMYD: Smyd3; [histone H3]-lysine79 N-trimethyltransferase: 119111187, 119111189; [histone H4]-N-methyl-L-lysine20 N-methyltransferase: 119091605; [histone H3]-lysine27 N-trimethyltransferase EZH2: E(z); [histone H3]-lysine9 N-trimethyltransferase PRDM2: 119105428; [histone H3]-lysine4 N-trimethyltransferase MLL4: 119094240; calmodulin-lysine N-methyltransferase: 119108038.
  Protein N6,N6-dimethyl-L-lysine <=> Protein N6,N6,N6-trimethyl-L-lysine. S-Adenosyl-L-methionine + Protein N6,N6-dimethyl-L-lysine <=> S-Adenosyl-L-homocysteine + Protein N6,N6,N6-trimethyl-L-lysine (R04867, EC 2.1.1.354, 2.1.1.355, 2.1.1.356, 2.1.1.360, 2.1.1.366, 2.1.1.60). Catalysed by [histone H3]-lysine4 N-trimethyltransferase ASH1L: 119100706; [histone H3]-lysine4 N-trimethyltransferase MLL3: 119111481, 119111483; [histone H3]-lysine4 N-trimethyltransferase MLL5: 119108446; [histone H3]-lysine9 N-trimethyltransferase SUV39H: 119098429; [histone H3]-lysine9 N-trimethyltransferase EHMT: G9a; [histone H3]-N6,N6-dimethyl-lysine9 N-methyltransferase: 119104173, 119107951, 119107955; [histone H3]-lysine4 N-trimethyltransferase SETD1: 119097983, 119111079; [histone H3]-lysine36 N-dimethyltransferase NSD2: 119109895, 119109897; [histone H3]-lysine4/36 N-trimethyltransferase SMYD: Smyd3; [histone H3]-lysine79 N-trimethyltransferase: 119111187, 119111189; [histone H3]-lysine27 N-trimethyltransferase EZH2: E(z); [histone H3]-lysine9 N-trimethyltransferase PRDM2: 119105428; [histone H3]-lysine4 N-trimethyltransferase MLL4: 119094240; calmodulin-lysine N-methyltransferase: 119108038.
  Glutaminyl-tRNA <=> L-Glutamyl-tRNA(Gln). Glutaminyl-tRNA + L-Glutamate + Orthophosphate + ADP <=> L-Glutamyl-tRNA(Gln) + L-Glutamine + ATP + H2O (R03905, EC 6.3.5.7). Catalysed by aspartyl-tRNA(Asn)/glutamyl-tRNA(Gln) amidotransferase subunit A: 119102967, 119103934; aspartyl-tRNA(Asn)/glutamyl-tRNA(Gln) amidotransferase subunit C: GatC (119106230).
  3-Hydroxyisovaleryl-CoA <=> 3-Methylcrotonyl-CoA. 3-Hydroxyisovaleryl-CoA <=> 3-Methylcrotonyl-CoA + H2O (R04137, EC 4.2.1.17). Catalysed by enoyl-CoA hydratase: 119092423, 119095333, 119095334, 119096091, 119107045; enoyl-CoA hydratase / long-chain 3-hydroxyacyl-CoA dehydrogenase: Mtpalpha.
  2-Acyl-1-alkyl-sn-glycero-3-phosphate <=> 1-Alkyl-2-acylglycerol. 2-Acyl-1-alkyl-sn-glycero-3-phosphate + H2O <=> 1-Alkyl-2-acylglycerol + Orthophosphate (R04162, EC 3.1.3.4). Catalysed by phospholipid phosphatase: 119090169, 119091459, 119091752.
  Globoside <=> alpha-D-Galactosyl-(1->4)-beta-D-galactosyl-(1->4)-beta-D-glucosyl-(1<->1)-ceramide. alpha-D-Galactosyl-(1->4)-beta-D-galactosyl-(1->4)-beta-D-glucosyl-(1<->1)-ceramide + N-Acetyl-D-galactosamine <=> Globoside + H2O (R04184, EC 3.2.1.52). Catalysed by hexosaminidase: 119095883, 119097903, 119101034, 119103858.
  alpha-D-Galactosyl-(1->4)-beta-D-galactosyl-(1->4)-beta-D-glucosyl-(1<->1)-ceramide <=> Lactosylceramide. alpha-D-Galactosyl-(1->4)-beta-D-galactosyl-(1->4)-beta-D-glucosyl-(1<->1)-ceramide + H2O <=> D-Galactose + Lactosylceramide (R03618, EC 3.2.1.22). Catalysed by alpha-galactosidase: 119092971.
  (2S,3S)-3-Hydroxy-2-methylbutanoyl-CoA <=> 2-Methylacetoacetyl-CoA. (2S,3S)-3-Hydroxy-2-methylbutanoyl-CoA + NAD+ <=> 2-Methylacetoacetyl-CoA + NADH + H+ (R04203, EC 1.1.1.178, 1.1.1.35). Catalysed by 3-hydroxyacyl-CoA dehydrogenase: 119104630; 3-hydroxyacyl-CoA dehydrogenase / 3-hydroxy-2-methylbutyryl-CoA dehydrogenase: scu (119089544).
  (2S,3S)-3-Hydroxy-2-methylbutanoyl-CoA <=> 2-Methylbut-2-enoyl-CoA. (2S,3S)-3-Hydroxy-2-methylbutanoyl-CoA <=> 2-Methylbut-2-enoyl-CoA + H2O (R04204, EC 4.2.1.17). Catalysed by enoyl-CoA hydratase: 119092423, 119095333, 119095334, 119096091, 119107045; enoyl-CoA hydratase / long-chain 3-hydroxyacyl-CoA dehydrogenase: Mtpalpha.
  2-Methylbut-2-enoyl-CoA <=> (S)-2-Methylbutanoyl-CoA. (S)-2-Methylbutanoyl-CoA + Acceptor <=> 2-Methylbut-2-enoyl-CoA + Reduced acceptor (R03172, EC 1.3.8.1). Catalysed by butyryl-CoA dehydrogenase: Arc42.
  2-Aminoethylphosphonate <=> CMP-2-aminoethylphosphonate. CTP + 2-Aminoethylphosphonate <=> Diphosphate + CMP-2-aminoethylphosphonate (R04247, EC 2.7.7.14). Catalysed by ethanolamine-phosphate cytidylyltransferase: 119113353, 119113360.
  CMP-2-aminoethylphosphonate <=> Diacylglyceryl-2-aminoethylphosphonate. CMP-2-aminoethylphosphonate + 1,2-Diacyl-sn-glycerol <=> CMP + Diacylglyceryl-2-aminoethylphosphonate (R04920, EC 2.7.8.1). Catalysed by ethanolaminephosphotransferase: 119106318, bbc, 119111033, 119111035.
  trans-3-Hydroxy-L-proline <=> 1-Pyrroline-2-carboxylate. trans-3-Hydroxy-L-proline <=> 1-Pyrroline-2-carboxylate + H2O (R04374, EC 4.2.1.77). Catalysed by trans-L-3-hydroxyproline dehydratase: 119092077.
  O-1-Alk-1-enyl-2-acyl-sn-glycero-3-phosphoethanolamine <=> 1-Alkyl-2-acylglycerophosphoethanolamine. 1-Alkyl-2-acylglycerophosphoethanolamine + 2 Ferrocytochrome b5 + Oxygen + 2 H+ <=> O-1-Alk-1-enyl-2-acyl-sn-glycero-3-phosphoethanolamine + 2 Ferricytochrome b5 + 2 H2O (R04571, EC 1.14.19.77). Catalysed by plasmanylethanolamine desaturase: Kua (119089501).
